3,8-divinyl-chlorophyllide a biosynthesis II (anaerobic) in Stanieria cyanosphaera
Subsystem of Stanieria-Cyanosphaera (paromita98/RECONSTRUCTION-OF-GENOME-SCALE-METABOLIC-MODEL), a genome-scale metabolic model of Stanieria cyanosphaera. It holds 6 reactions and 7 genes.

1. Uroporphyrinogen-III carboxy-lyase, EC 4.1.1.37
   4 H+ + UroporphyrinogenIII → 4 CO2 + CoproporphyrinogenIII  (cytosol)
   Genes: NC_019748_1_2074116_2073103
   KEGG R03197; MetaNetX MNXR105140

2. coproporphyrinogen-III:S-adenosyl-L-methionine oxidoreductase(decarboxylating), EC 1.3.98.3
   2 S-Adenosyl-L-methionine + CoproporphyrinogenIII → 2 CO2 + 2 L-Methionine + ProtoporphyrinogenIX + 2 5'-Deoxyadenosine  (cytosol)
   KEGG R06895; MetaNetX MNXR96881

3. Magnesium-protoporphyrin IX chelatase, EC 6.6.1.1
   H2O + ATP + Protoporphyrin + Mg ⇌ Phosphate + 3 H+ + ADP + Mg-protoporphyrin IX  (cytosol)
   Genes: NC_019748_1_1336397_1335339 and NC_019748_1_3303412_3305427 and NC_019748_1_3939816_3943580
   KEGG R03877; MetaNetX MNXR101721

4. S-adenosyl-L-methionine:magnesium-protoporphyrin-IX O-methyltransferase, EC 2.1.1.11
   S-Adenosyl-L-methionine + Mg-protoporphyrin IX ⇌ S-Adenosyl-homocysteine + Mg-Protoporphyrin IX 13-monomethyl ester  (cytosol)
   Genes: NC_019748_1_1228685_1229356
   KEGG R04237; MetaNetX MNXR101728

5. Uroporphyrinogen I carboxy-lyase, EC 4.1.1.37
   4 H+ + UroporphyrinogenI → 4 CO2 + CoproporphyrinogenI  (cytosol)
   Genes: NC_019748_1_2074116_2073103
   KEGG R04972; MetaNetX MNXR105141

6. ATP-dependent ferredoxin:protochlorophyllide-a 7,8-oxidoreductase, EC 1.3.7.7
   2 H2O + 2 ATP + Protochlorophyllide + 2 Reducedferredoxin → 2 Phosphate + 2 ADP + Chlorophyllide + 2 Oxidizedferredoxin  (cytosol)
   Genes: NC_019748_1_3548611_3547088 and NC_019748_1_4254567_4255967